Microbial metabolism in diverse environments - Streptococcus suis SC070731 (serotype 2)
KEGG pathway ssus01120
Organism: Streptococcus suis SC070731 (serotype 2) (Prokaryotes > Bacteria > Bacilli > Streptococcus)
Derived from the reference map by orthology, which does not show that the pathway is active here.
Class: Pathway map

Pentose phosphate pathway (Pentose phosphate cycle) (module M00004, complete in this genome):
1. beta-D-Glucose 6-phosphate <=> D-Glucono-1,5-lactone 6-phosphate. beta-D-Glucose 6-phosphate + NADP+ <=> D-Glucono-1,5-lactone 6-phosphate + NADPH + H+ (R02736, EC 1.1.1.363, 1.1.1.49). Catalysed by glucose-6-phosphate 1-dehydrogenase: NJAUSS_1097. Alternatively: beta-D-Glucose 6-phosphate + NAD+ <=> D-Glucono-1,5-lactone 6-phosphate + NADH + H+ (R10907, EC 1.1.1.363). Catalysed by glucose-6-phosphate 1-dehydrogenase: NJAUSS_1097.
2. D-Glucono-1,5-lactone 6-phosphate <=> 6-Phospho-D-gluconate. D-Glucono-1,5-lactone 6-phosphate + H2O <=> 6-Phospho-D-gluconate (R02035, EC 3.1.1.31). Catalysed by 6-phosphogluconolactonase: NJAUSS_1386.
3. 6-Phospho-D-gluconate <=> D-Ribulose 5-phosphate. 6-Phospho-D-gluconate + NADP+ <=> D-Ribulose 5-phosphate + CO2 + NADPH + H+ (R01528, EC 1.1.1.44). Catalysed by 6-phosphogluconate dehydrogenase: NJAUSS_1601. Alternatively: 6-Phospho-D-gluconate + NAD+ <=> D-Ribulose 5-phosphate + CO2 + NADH + H+ (R10221, EC 1.1.1.343). Catalysed by 6-phosphogluconate dehydrogenase: NJAUSS_1601.
4. D-Ribulose 5-phosphate <=> D-Xylulose 5-phosphate (R01529, EC 5.1.3.1). Catalysed by ribulose-phosphate 3-epimerase: NJAUSS_1839.
5. From the product of step 3: D-Ribulose 5-phosphate <=> D-Ribose 5-phosphate. D-Ribose 5-phosphate <=> D-Ribulose 5-phosphate (R01056, EC 5.3.1.6). Catalysed by ribose 5-phosphate isomerase A: NJAUSS_1343.
6. D-Ribose 5-phosphate + D-Xylulose 5-phosphate <=> Sedoheptulose 7-phosphate + D-Glyceraldehyde 3-phosphate. Sedoheptulose 7-phosphate + D-Glyceraldehyde 3-phosphate <=> D-Ribose 5-phosphate + D-Xylulose 5-phosphate (R01641, EC 2.2.1.1). Catalysed by transketolase: NJAUSS_0197, NJAUSS_0198, NJAUSS_1893.
7. Sedoheptulose 7-phosphate + D-Glyceraldehyde 3-phosphate <=> D-Erythrose 4-phosphate + D-Fructose 6-phosphate (R08575, EC 2.2.1.2). Catalysed by transaldolase: NJAUSS_0767.
8. D-Erythrose 4-phosphate + D-Xylulose 5-phosphate <=> D-Fructose 6-phosphate + D-Glyceraldehyde 3-phosphate. D-Fructose 6-phosphate + D-Glyceraldehyde 3-phosphate <=> D-Erythrose 4-phosphate + D-Xylulose 5-phosphate (R01067, EC 2.2.1.1). Catalysed by transketolase: NJAUSS_0197, NJAUSS_0198, NJAUSS_1893.
9. D-Fructose 6-phosphate <=> alpha-D-Glucose 6-phosphate. alpha-D-Glucose 6-phosphate <=> D-Fructose 6-phosphate (R13199, EC 5.3.1.9). Catalysed by glucose-6-phosphate isomerase: NJAUSS_1890.
10. alpha-D-Glucose 6-phosphate <=> beta-D-Glucose 6-phosphate (R02739, EC 5.3.1.9). Catalysed by glucose-6-phosphate isomerase: NJAUSS_1890.

Ascorbate degradation, ascorbate => D-xylulose-5P (module M00550, complete in this genome):
1. Ascorbate <=> L-Ascorbate 6-phosphate. Protein N(pi)-phospho-L-histidine + Ascorbate <=> Protein histidine + L-Ascorbate 6-phosphate (R07671, EC 2.7.1.194). Catalysed by ascorbate PTS system EIIA or EIIAB component: NJAUSS_1900; ascorbate PTS system EIIB component: NJAUSS_0195, NJAUSS_1901; ascorbate PTS system EIIC component: NJAUSS_0196, NJAUSS_1902.
2. L-Ascorbate 6-phosphate <=> 3-Dehydro-L-gulonate 6-phosphate. L-Ascorbate 6-phosphate + H2O <=> 3-Dehydro-L-gulonate 6-phosphate (R07677, EC 3.1.1.-). Catalysed by L-ascorbate 6-phosphate lactonase: NJAUSS_1894.
3. 3-Dehydro-L-gulonate 6-phosphate <=> L-Xylulose 5-phosphate. 3-Dehydro-L-gulonate 6-phosphate + H+ <=> L-Xylulose 5-phosphate + CO2 (R07125, EC 4.1.1.85). Catalysed by 3-dehydro-L-gulonate-6-phosphate decarboxylase: NJAUSS_1899.
4. L-Xylulose 5-phosphate <=> L-Ribulose 5-phosphate. L-Ribulose 5-phosphate <=> L-Xylulose 5-phosphate (R03244, EC 5.1.3.22). Catalysed by L-ribulose-5-phosphate 3-epimerase: NJAUSS_1898.
5. L-Ribulose 5-phosphate <=> D-Xylulose 5-phosphate (R05850, EC 5.1.3.4). Catalysed by L-ribulose-5-phosphate 4-epimerase: NJAUSS_1897.

Phosphate acetyltransferase-acetate kinase pathway, acetyl-CoA => acetate (module M00579, complete in this genome):
1. Acetyl-CoA <=> Acetyl phosphate. Acetyl-CoA + Orthophosphate <=> CoA + Acetyl phosphate (R00230, EC 2.3.1.8). Catalysed by phosphate acetyltransferase: NJAUSS_0989.
2. Acetyl phosphate <=> Acetate. ATP + Acetate <=> ADP + Acetyl phosphate (R00315, EC 2.7.2.1). Catalysed by acetate kinase: NJAUSS_0153.

Reductive pentose phosphate cycle (Calvin cycle) (module M00165, partly present):
1. CO2 + D-Ribulose 1,5-bisphosphate <=> 3-Phospho-D-glycerate. Reaction R00024. No gene is listed for this step.
2. 3-Phospho-D-glycerate <=> 3-Phospho-D-glyceroyl phosphate. ATP + 3-Phospho-D-glycerate <=> ADP + 3-Phospho-D-glyceroyl phosphate (R01512, EC 2.7.2.3). Catalysed by phosphoglycerate kinase: NJAUSS_0170.
3. 3-Phospho-D-glyceroyl phosphate <=> D-Glyceraldehyde 3-phosphate. D-Glyceraldehyde 3-phosphate + Orthophosphate + NAD+ <=> 3-Phospho-D-glyceroyl phosphate + NADH + H+ (R01061, EC 1.2.1.12). Catalysed by glyceraldehyde 3-phosphate dehydrogenase (phosphorylating): NJAUSS_0169.
4. D-Glyceraldehyde 3-phosphate <=> Glycerone phosphate (R01015, EC 5.3.1.1). Catalysed by triosephosphate isomerase (TIM): NJAUSS_0500.
5. D-Glyceraldehyde 3-phosphate + Glycerone phosphate <=> D-Fructose 1,6-bisphosphate. D-Fructose 1,6-bisphosphate <=> Glycerone phosphate + D-Glyceraldehyde 3-phosphate (R01068, EC 4.1.2.13). Catalysed by fructose-bisphosphate aldolase, class II: NJAUSS_0319.
6. D-Fructose 1,6-bisphosphate <=> D-Fructose 6-phosphate. Reaction R00762. No gene is listed for this step.
7. D-Fructose 6-phosphate + D-Glyceraldehyde 3-phosphate <=> D-Erythrose 4-phosphate + D-Xylulose 5-phosphate. Reaction R01067 (NJAUSS_0197, NJAUSS_0198, NJAUSS_1893), as in step 8 of module M00004.
8. D-Erythrose 4-phosphate + Glycerone phosphate <=> Sedoheptulose 1,7-bisphosphate. Sedoheptulose 1,7-bisphosphate <=> Glycerone phosphate + D-Erythrose 4-phosphate (R01829, EC 4.1.2.13). Catalysed by fructose-bisphosphate aldolase, class II: NJAUSS_0319.
9. From the product of step 7: D-Erythrose 4-phosphate + D-Fructose 6-phosphate <=> Sedoheptulose 7-phosphate + D-Glyceraldehyde 3-phosphate. Reaction R08575 (NJAUSS_0767), as in step 7 of module M00004.
10. From the product of step 8: Sedoheptulose 1,7-bisphosphate <=> Sedoheptulose 7-phosphate. Reaction R01845. No gene is listed for this step.
11. Sedoheptulose 7-phosphate + D-Glyceraldehyde 3-phosphate <=> D-Ribose 5-phosphate + D-Xylulose 5-phosphate. Reaction R01641 (NJAUSS_0197, NJAUSS_0198, NJAUSS_1893), as in step 6 of module M00004.
12. D-Ribose 5-phosphate <=> D-Ribulose 5-phosphate. Reaction R01056 (NJAUSS_1343), as in step 5 of module M00004.
13. From the product of step 11: D-Xylulose 5-phosphate <=> D-Ribulose 5-phosphate. Reaction R01529 (NJAUSS_1839), as in step 4 of module M00004.
14. D-Ribulose 5-phosphate <=> D-Ribulose 1,5-bisphosphate. Reaction R01523. No gene is listed for this step.

Semi-phosphorylative Entner-Doudoroff pathway, gluconate => glycerate-3P (module M00308, partly present):
1. D-Gluconic acid <=> 2-Dehydro-3-deoxy-D-gluconate. Reaction R01538. No gene is listed for this step.
2. 2-Dehydro-3-deoxy-D-gluconate <=> 2-Dehydro-3-deoxy-6-phospho-D-gluconate. ATP + 2-Dehydro-3-deoxy-D-gluconate <=> ADP + 2-Dehydro-3-deoxy-6-phospho-D-gluconate (R01541, EC 2.7.1.45). Catalysed by 2-dehydro-3-deoxygluconokinase: NJAUSS_1080, NJAUSS_1131.
3. 2-Dehydro-3-deoxy-6-phospho-D-gluconate <=> D-Glyceraldehyde 3-phosphate + Pyruvate (R05605, EC 4.1.2.14). Catalysed by 2-dehydro-3-deoxyphosphogluconate aldolase / (4S)-4-hydroxy-2-oxoglutarate aldolase: NJAUSS_1077, NJAUSS_1130.
4. D-Glyceraldehyde 3-phosphate <=> 3-Phospho-D-glyceroyl phosphate. Reaction R01061 (NJAUSS_0169), as in step 3 of module M00165.
5. 3-Phospho-D-glyceroyl phosphate <=> 3-Phospho-D-glycerate. Reaction R01512 (NJAUSS_0170), as in step 2 of module M00165.

Further reactions:
Acetyl-CoA <=> Malonyl-CoA. ATP + Acetyl-CoA + HCO3- <=> ADP + Orthophosphate + Malonyl-CoA (R00742, EC 6.4.1.2). Catalysed by acetyl-CoA carboxylase, biotin carboxylase subunit: NJAUSS_1658; acetyl-CoA carboxylase carboxyl transferase subunit alpha: NJAUSS_1656; acetyl-CoA carboxylase carboxyl transferase subunit beta: NJAUSS_1657; acetyl-CoA carboxylase biotin carboxyl carrier protein: NJAUSS_1660.
Acetoacetyl-CoA <=> Acetyl-CoA. 2 Acetyl-CoA <=> CoA + Acetoacetyl-CoA (R00238, EC 2.3.1.9). Catalysed by acetyl-CoA C-acetyltransferase: NJAUSS_1517.
2-Hydroxymuconate <=> gamma-Oxalocrotonate (R03966, EC 5.3.2.6). Catalysed by 4-oxalocrotonate tautomerase: NJAUSS_0881.
Acetaldehyde <=> Acetyl-CoA. Acetaldehyde + CoA + NAD+ <=> Acetyl-CoA + NADH + H+ (R00228, EC 1.2.1.10). Catalysed by acetaldehyde dehydrogenase / alcohol dehydrogenase: NJAUSS_0269.
2-Hydroxy-5-methyl-cis,cis-muconate <=> 2-Oxo-5-methyl-cis-muconate (R05389, EC 5.3.2.6). Catalysed by 4-oxalocrotonate tautomerase: NJAUSS_0881.
Phosphoenolpyruvate <=> Oxaloacetate. Orthophosphate + Oxaloacetate <=> H2O + Phosphoenolpyruvate + CO2 (R00345, EC 4.1.1.31). Catalysed by phosphoenolpyruvate carboxylase: NJAUSS_0496.
2-Oxoglutarate <=> Isocitrate. Isocitrate + NADP+ <=> 2-Oxoglutarate + CO2 + NADPH + H+ (R00267, EC 1.1.1.42). Catalysed by isocitrate dehydrogenase: NJAUSS_1112.
Isocitrate <=> cis-Aconitate. Isocitrate <=> cis-Aconitate + H2O (R01900, EC 4.2.1.3). Catalysed by aconitate hydratase: NJAUSS_1114.
cis-Aconitate <=> Citrate. Citrate <=> cis-Aconitate + H2O (R01325, EC 4.2.1.3). Catalysed by aconitate hydratase: NJAUSS_1114.
Oxaloacetate + Acetyl-CoA <=> Citrate. Citrate + CoA <=> Acetyl-CoA + H2O + Oxaloacetate (R00351, EC 2.3.3.1). Catalysed by citrate synthase: NJAUSS_1113.
Isocitrate <=> Oxalosuccinate. Isocitrate + NADP+ <=> Oxalosuccinate + NADPH + H+ (R01899, EC 1.1.1.42). Catalysed by isocitrate dehydrogenase: NJAUSS_1112.
Oxalosuccinate <=> 2-Oxoglutarate. Oxalosuccinate <=> 2-Oxoglutarate + CO2 (R00268, EC 1.1.1.42). Catalysed by isocitrate dehydrogenase: NJAUSS_1112.
2-Oxoglutarate <=> L-Glutamate. L-Glutamate + NADP+ + H2O <=> 2-Oxoglutarate + Ammonia + NADPH + H+ (R00248, EC 1.4.1.4). Catalysed by glutamate dehydrogenase (NADP+): NJAUSS_0245.
Glycine <=> L-Serine. 5,10-Methylenetetrahydrofolate + Glycine + H2O <=> Tetrahydrofolate + L-Serine (R00945, EC 2.1.2.1). Catalysed by glycine hydroxymethyltransferase: NJAUSS_0888.
D-Glycerate <=> 2-Phospho-D-glycerate. D-Glycerate + ATP <=> 2-Phospho-D-glycerate + ADP (R08572, EC 2.7.1.165). Catalysed by glycerate 2-kinase: NJAUSS_1392.
2-Phospho-D-glycerate <=> Phosphoenolpyruvate. 2-Phospho-D-glycerate <=> Phosphoenolpyruvate + H2O (R00658, EC 4.2.1.11). Catalysed by enolase 1/2/3: NJAUSS_1390.
Formate + Tetrahydrofolate <=> 10-Formyltetrahydrofolate. Tetrahydrofolate + Formate + ATP <=> ADP + Orthophosphate + 10-Formyltetrahydrofolate (R00943, EC 6.3.4.3). Catalysed by formate--tetrahydrofolate ligase: NJAUSS_0746.
10-Formyltetrahydrofolate <=> 5,10-Methenyltetrahydrofolate. 5,10-Methenyltetrahydrofolate + H2O <=> 10-Formyltetrahydrofolate + H+ (R01655, EC 3.5.4.9). Catalysed by methylenetetrahydrofolate dehydrogenase (NADP+) / methenyltetrahydrofolate cyclohydrolase: NJAUSS_0468.
5,10-Methenyltetrahydrofolate <=> 5,10-Methylenetetrahydrofolate. 5,10-Methylenetetrahydrofolate + NADP+ <=> 5,10-Methenyltetrahydrofolate + NADPH (R01220, EC 1.5.1.5). Catalysed by methylenetetrahydrofolate dehydrogenase (NADP+) / methenyltetrahydrofolate cyclohydrolase: NJAUSS_0468.
5,10-Methylenetetrahydrofolate <=> 5-Methyltetrahydrofolate. 5-Methyltetrahydrofolate + NAD+ <=> 5,10-Methylenetetrahydrofolate + NADH + H+ (R07168, EC 1.5.1.54). Catalysed by methylenetetrahydrofolate reductase (NADH): NJAUSS_1639.
L-Aspartate <=> 4-Phospho-L-aspartate. ATP + L-Aspartate <=> ADP + 4-Phospho-L-aspartate (R00480, EC 2.7.2.4). Catalysed by aspartate kinase: NJAUSS_1670.
4-Phospho-L-aspartate <=> L-Aspartate 4-semialdehyde. L-Aspartate 4-semialdehyde + Orthophosphate + NADP+ <=> 4-Phospho-L-aspartate + NADPH + H+ (R02291, EC 1.2.1.11). Catalysed by aspartate-semialdehyde dehydrogenase: NJAUSS_0770.
D-Galacturonate <=> D-Tagaturonate (R01983, EC 5.3.1.12). Catalysed by glucuronate isomerase: NJAUSS_1076.
D-Fructose 6-phosphate <=> D-Fructose 1,6-bisphosphate. ATP + D-Fructose 6-phosphate <=> ADP + D-Fructose 1,6-bisphosphate (R00756, EC 2.7.1.11). Catalysed by 6-phosphofructokinase 1: NJAUSS_0511.
Pyruvate <=> Phosphoenolpyruvate. ATP + Pyruvate <=> ADP + Phosphoenolpyruvate (R00200, EC 2.7.1.40). Catalysed by pyruvate kinase: NJAUSS_0512.
Pyruvate <=> Acetyl-CoA. Pyruvate + CoA + NAD+ <=> Acetyl-CoA + CO2 + NADH + H+ (R00209, EC 1.2.1.104). Catalysed by pyruvate dehydrogenase E1 component subunit alpha: NJAUSS_1696; pyruvate dehydrogenase E1 component subunit beta: NJAUSS_1695; dihydrolipoyl dehydrogenase: NJAUSS_1693; pyruvate dehydrogenase E2 component (dihydrolipoyllysine-residue acetyltransferase): NJAUSS_1694.
Pyruvate <=> Acetyl-CoA. Acetyl-CoA + Formate <=> CoA + Pyruvate (R00212, EC 2.3.1.54). Catalysed by formate C-acetyltransferase: NJAUSS_0206.
2-Oxoglutarate <=> Succinyl-CoA. 2-Oxoglutarate + CoA + NAD+ <=> Succinyl-CoA + CO2 + NADH + H+ (R08549, EC 1.2.1.105). Catalysed by dihydrolipoyl dehydrogenase: NJAUSS_1693.
3-Phospho-D-glycerate <=> 3-Phosphonooxypyruvate. 3-Phospho-D-glycerate + NAD+ <=> 3-Phosphonooxypyruvate + NADH + H+ (R01513, EC 1.1.1.95). Catalysed by D-3-phosphoglycerate dehydrogenase / 2-oxoglutarate reductase: NJAUSS_0726.
D-Ribose 5-phosphate <=> 5-Phospho-alpha-D-ribose 1-diphosphate. ATP + D-Ribose 5-phosphate <=> AMP + 5-Phospho-alpha-D-ribose 1-diphosphate (R01049, EC 2.7.6.1). Catalysed by ribose-phosphate pyrophosphokinase: NJAUSS_0039, NJAUSS_0994.
L-Serine <=> O-Acetyl-L-serine. L-Serine + Acetyl-CoA <=> O-Acetyl-L-serine + CoA (R00586, EC 2.3.1.30). Catalysed by serine O-acetyltransferase: NJAUSS_1774.
Hydrogen sulfide + O-Acetyl-L-serine <=> Acetate + L-Cysteine. O-Acetyl-L-serine + Hydrogen sulfide <=> L-Cysteine + Acetate (R00897, EC 2.5.1.47). Catalysed by cysteine synthase: NJAUSS_0402.
L-Serine <=> 5,10-Methylenetetrahydromethanopterin. L-Serine + 5,6,7,8-Tetrahydromethanopterin <=> 5,10-Methylenetetrahydromethanopterin + Glycine + H2O (R09099, EC 2.1.2.1). Catalysed by glycine hydroxymethyltransferase: NJAUSS_0888.
2-Phospho-D-glycerate <=> 3-Phospho-D-glycerate (R01518, EC 5.4.2.11). Catalysed by 2,3-bisphosphoglycerate-dependent phosphoglycerate mutase: NJAUSS_1516.
alpha-D-Glucose 6-phosphate <=> beta-D-Fructose 6-phosphate (R02740, EC 5.3.1.9). Catalysed by glucose-6-phosphate isomerase: NJAUSS_1890.
L-Aspartate 4-semialdehyde <=> (2S,4S)-4-Hydroxy-2,3,4,5-tetrahydrodipicolinate. L-Aspartate 4-semialdehyde + Pyruvate <=> (2S,4S)-4-Hydroxy-2,3,4,5-tetrahydrodipicolinate + H2O (R10147, EC 4.3.3.7). Catalysed by 4-hydroxy-tetrahydrodipicolinate synthase: NJAUSS_0771.
Ammonia <=> L-Glutamine. ATP + L-Glutamate + Ammonia <=> ADP + Orthophosphate + L-Glutamine (R00253, EC 6.3.1.2). Catalysed by glutamine synthetase: NJAUSS_0173.
Acrylic acid <=> Acrylamide. Acrylic acid + Ammonia <=> Acrylamide + H2O (R05551, EC 3.5.1.4). Catalysed by amidase: NJAUSS_0291.
3'-Phosphoadenylyl sulfate <=> Adenylyl sulfate. 3'-Phosphoadenylyl sulfate + H2O <=> Adenylyl sulfate + Orthophosphate (R00508, EC 3.1.3.7). Catalysed by bifunctional oligoribonuclease and PAP phosphatase NrnA: NJAUSS_1416.
O-Succinyl-L-homoserine + Hydrogen sulfide <=> L-Homocysteine + Succinate (R01288, EC 2.5.1.48). Catalysed by cystathionine gamma-synthase: NJAUSS_1443.
Carbamoyl phosphate <=> Ammonia + CO2. ATP + Ammonia + HCO3- <=> ADP + Carbamoyl phosphate + H2O (R00150, EC 2.7.2.2). Catalysed by carbamate kinase: NJAUSS_0690.
D-Glucose 1-phosphate <=> UDP-glucose. UTP + D-Glucose 1-phosphate <=> Diphosphate + UDP-glucose (R00289, EC 2.7.7.9). Catalysed by UTP--glucose-1-phosphate uridylyltransferase: NJAUSS_1882.
O-Phospho-L-serine <=> L-Serine. O-Phospho-L-serine + H2O <=> L-Serine + Orthophosphate (R00582, EC 3.1.3.3). Catalysed by phosphoserine phosphatase: NJAUSS_1395.
Ethanol <=> Acetaldehyde. Ethanol + NAD+ <=> Acetaldehyde + NADH + H+ (R00754, EC 1.1.1.1). Catalysed by acetaldehyde dehydrogenase / alcohol dehydrogenase: NJAUSS_0269; alcohol dehydrogenase, propanol-preferring: NJAUSS_0268.
D-Fructose 1-phosphate <=> Glycerone phosphate. D-Fructose 1-phosphate <=> Glycerone phosphate + D-Glyceraldehyde (R02568, EC 4.1.2.13). Catalysed by fructose-bisphosphate aldolase, class II: NJAUSS_0319.
alpha-D-Glucose <=> beta-D-Glucose (R01602, EC 5.1.3.3). Catalysed by aldose 1-epimerase: NJAUSS_0431.
beta-D-Glucose <=> beta-D-Glucose 6-phosphate. ATP + beta-D-Glucose <=> ADP + beta-D-Glucose 6-phosphate (R01600, EC 2.7.1.2). Catalysed by glucokinase: NJAUSS_0871.
alpha-D-Glucose <=> alpha-D-Glucose 6-phosphate. ATP + alpha-D-Glucose <=> ADP + alpha-D-Glucose 6-phosphate (R01786, EC 2.7.1.2). Catalysed by glucokinase: NJAUSS_0871.
D-Glucose 1-phosphate <=> alpha-D-Glucose 6-phosphate (R00959, EC 5.4.2.2). Catalysed by phosphoglucomutase: NJAUSS_0742.
Butanal <=> Butanoyl-CoA. Butanal + CoA + NAD+ <=> Butanoyl-CoA + NADH + H+ (R01172, EC 1.2.1.10). Catalysed by acetaldehyde dehydrogenase / alcohol dehydrogenase: NJAUSS_0269.
Benzoyl phosphate <=> Benzoate. Benzoyl phosphate + H2O <=> Benzoate + Orthophosphate (R01421, EC 3.6.1.7). Catalysed by acylphosphatase: NJAUSS_1584.
D-Glucuronate <=> D-Fructuronate (R01482, EC 5.3.1.12). Catalysed by glucuronate isomerase: NJAUSS_1076.
L-Homoserine <=> O-Phospho-L-homoserine. ATP + L-Homoserine <=> ADP + O-Phospho-L-homoserine (R01771, EC 2.7.1.39). Catalysed by homoserine kinase: NJAUSS_0845.
O-Phospho-L-homoserine <=> L-Threonine. O-Phospho-L-homoserine + H2O <=> L-Threonine + Orthophosphate (R01466, EC 4.2.3.1). Catalysed by threonine synthase: NJAUSS_0270.
L-Threonine <=> Glycine. L-Threonine <=> Glycine + Acetaldehyde (R00751, EC 4.1.2.48). Catalysed by threonine aldolase: NJAUSS_0820.
L-Homoserine <=> L-Aspartate 4-semialdehyde. L-Homoserine + NAD+ <=> L-Aspartate 4-semialdehyde + NADH + H+ (R01773, EC 1.1.1.3). Catalysed by homoserine dehydrogenase: NJAUSS_0844.
L-Homoserine <=> L-Aspartate 4-semialdehyde. L-Homoserine + NADP+ <=> L-Aspartate 4-semialdehyde + NADPH + H+ (R01775, EC 1.1.1.3). Catalysed by homoserine dehydrogenase: NJAUSS_0844.
L-Homoserine <=> O-Succinyl-L-homoserine. Succinyl-CoA + L-Homoserine <=> CoA + O-Succinyl-L-homoserine (R01777, EC 2.3.1.46). Catalysed by homoserine O-succinyltransferase/O-acetyltransferase: NJAUSS_1204.
(S)-Lactate <=> Pyruvate. (S)-Lactate + NAD+ <=> Pyruvate + NADH + H+ (R00703, EC 1.1.1.27). Catalysed by L-lactate dehydrogenase: NJAUSS_1002.
N-Succinyl-LL-2,6-diaminoheptanedioate <=> LL-2,6-Diaminoheptanedioate. N-Succinyl-LL-2,6-diaminoheptanedioate + H2O <=> Succinate + LL-2,6-Diaminoheptanedioate (R02734, EC 3.5.1.18). Catalysed by succinyl-diaminopimelate desuccinylase: NJAUSS_0692, NJAUSS_1635.
meso-2,6-Diaminoheptanedioate <=> L-Lysine. meso-2,6-Diaminoheptanedioate <=> L-Lysine + CO2 (R00451, EC 4.1.1.20). Catalysed by diaminopimelate decarboxylase: NJAUSS_1579.
D-Fructose <=> D-Fructose 1-phosphate. Protein N(pi)-phospho-L-histidine + D-Fructose <=> Protein histidine + D-Fructose 1-phosphate (R03232, EC 2.7.1.202). Catalysed by fructose PTS system EIIBC or EIIC component: NJAUSS_0864.
O-Phospho-L-serine <=> 3-Phosphonooxypyruvate. O-Phospho-L-serine + 2-Oxoglutarate <=> 3-Phosphonooxypyruvate + L-Glutamate (R04173, EC 2.6.1.52). Catalysed by phosphoserine aminotransferase: NJAUSS_0724.
2,3,4,5-Tetrahydrodipicolinate <=> (2S,4S)-4-Hydroxy-2,3,4,5-tetrahydrodipicolinate. 2,3,4,5-Tetrahydrodipicolinate + NAD+ + H2O <=> (2S,4S)-4-Hydroxy-2,3,4,5-tetrahydrodipicolinate + NADH + H+ (R04198, EC 1.17.1.8). Catalysed by 4-hydroxy-tetrahydrodipicolinate reductase: NJAUSS_0867.
2,3,4,5-Tetrahydrodipicolinate <=> (2S,4S)-4-Hydroxy-2,3,4,5-tetrahydrodipicolinate. 2,3,4,5-Tetrahydrodipicolinate + NADP+ + H2O <=> (2S,4S)-4-Hydroxy-2,3,4,5-tetrahydrodipicolinate + NADPH + H+ (R04199, EC 1.17.1.8). Catalysed by 4-hydroxy-tetrahydrodipicolinate reductase: NJAUSS_0867.
2,3,4,5-Tetrahydrodipicolinate <=> N-Succinyl-2-L-amino-6-oxoheptanedioate. Succinyl-CoA + 2,3,4,5-Tetrahydrodipicolinate + H2O <=> CoA + N-Succinyl-2-L-amino-6-oxoheptanedioate (R04365, EC 2.3.1.117). Catalysed by 2,3,4,5-tetrahydropyridine-2,6-dicarboxylate N-succinyltransferase: NJAUSS_1886.
trans-3-Chloro-2-propene-1-ol <=> trans-3-Chloroallyl aldehyde. trans-3-Chloro-2-propene-1-ol + NAD+ <=> trans-3-Chloroallyl aldehyde + NADH + H+ (R05233, EC 1.1.1.1). Catalysed by acetaldehyde dehydrogenase / alcohol dehydrogenase: NJAUSS_0269; alcohol dehydrogenase, propanol-preferring: NJAUSS_0268.
cis-3-Chloro-2-propene-1-ol <=> cis-3-Chloroallyl aldehyde. cis-3-Chloro-2-propene-1-ol + NAD+ <=> cis-3-Chloroallyl aldehyde + NADH + H+ (R05234, EC 1.1.1.1). Catalysed by acetaldehyde dehydrogenase / alcohol dehydrogenase: NJAUSS_0269; alcohol dehydrogenase, propanol-preferring: NJAUSS_0268.
D-Mannonate <=> 2-Dehydro-3-deoxy-D-gluconate. D-Mannonate <=> 2-Dehydro-3-deoxy-D-gluconate + H2O (R05606, EC 4.2.1.8). Catalysed by mannonate dehydratase: NJAUSS_1075.
1-Hydroxymethylnaphthalene <=> 1-Naphthaldehyde. 1-Hydroxymethylnaphthalene + NAD+ <=> 1-Naphthaldehyde + NADH + H+ (R06917, EC 1.1.1.1). Catalysed by acetaldehyde dehydrogenase / alcohol dehydrogenase: NJAUSS_0269; alcohol dehydrogenase, propanol-preferring: NJAUSS_0268.
(2-Naphthyl)methanol <=> 2-Naphthaldehyde. (2-Naphthyl)methanol + NAD+ <=> 2-Naphthaldehyde + NADH + H+ (R06927, EC 1.1.1.1). Catalysed by acetaldehyde dehydrogenase / alcohol dehydrogenase: NJAUSS_0269; alcohol dehydrogenase, propanol-preferring: NJAUSS_0268.
2-Phenylacetamide <=> Phenylacetic acid. 2-Phenylacetamide + H2O <=> Phenylacetic acid + Ammonia (R02540, EC 3.5.1.4). Catalysed by amidase: NJAUSS_0291.
Benzamide <=> Benzoate. Benzamide + H2O <=> Benzoate + Ammonia (R05590, EC 3.5.1.4). Catalysed by amidase: NJAUSS_0291.

Modules complete in this genome:
Pentose phosphate pathway (Pentose phosphate cycle) (M00004)
Pentose phosphate pathway, oxidative phase, glucose-6P => ribulose-5P (M00006)
Pentose phosphate pathway, non-oxidative phase, fructose-6P => ribose-5P (M00007)
Ascorbate degradation, ascorbate => D-xylulose-5P (M00550)
Phosphate acetyltransferase-acetate kinase pathway, acetyl-CoA => acetate (M00579)
